One subsystem of iGC535_HCO3High (cristalzucsd/Nitrosomonaseuropaea), a genome-scale metabolic model of an organism or community that the file does not name: 23 reactions and 25 genes.
The model file names no subsystems; reactions are grouped by the subsystem or pathway that their identifiers have in BiGG, VMH, KEGG or MetaCyc, so a group may be only a fragment of its pathway.

reaction | equation | compartment | EC | gene rule | PMID
Adenylosuccinate synthase | L-Aspartate + GTP + IMP => N6-(1,2-Dicarboxyethyl)-AMP + GDP + 2 H+ + Phosphate | cytosol | 6.3.4.4 | ALW85_RS06670 | -
Adenylsuccinate lyase | N6-(1,2-Dicarboxyethyl)-AMP => AMP + Fumarate | cytosol | 4.3.2.2 | ALW85_RS10150 | -
Aspartate carbamoyltransferase | L-Aspartate + Carbamoyl phosphate => N-Carbamoyl-L-aspartate + H+ + Phosphate | cytosol | 2.1.3.2 | ALW85_RS08685 | -
Dihydroorotase | (S)-Dihydroorotate + H2O <=> N-Carbamoyl-L-aspartate + H+ | cytosol | 3.5.2.3 | ALW85_RS03805 and ALW85_RS08680 | -
CTP synthase (glutamine) | ATP + L-Glutamine + H2O + UTP => ADP + CTP + L-Glutamate + 2 H+ + Phosphate | cytosol | 6.3.4.2 | ALW85_RS05440 | -
Dihydroorotic acid (menaquinone-8) | (S)-Dihydroorotate + Menaquinone 8 => Menaquinol 8 + Orotate | cytosol | - | (ALW85_RS03570 and ALW85_RS03575) or (ALW85_RS05280 and ALW85_RS05295 and ALW85_RS05300) | -
Orotate phosphoribosyltransferase | Orotidine 5'-phosphate + Diphosphate <=> Orotate + 5-Phospho-alpha-D-ribose 1-diphosphate | cytosol | 2.4.2.10 | ALW85_RS09025 | -
Glutamine phosphoribosyldiphosphate amidotransferase | L-Glutamine + H2O + 5-Phospho-alpha-D-ribose 1-diphosphate => L-Glutamate + Diphosphate + 5-Phospho-beta-D-ribosylamine | cytosol | 2.4.2.14 | ALW85_RS03650 | -
Phosphoribosylglycinamide synthase | ATP + Glycine + 5-Phospho-beta-D-ribosylamine => ADP + N1-(5-Phospho-D-ribosyl)glycinamide + H+ + Phosphate | cytosol | 6.3.4.13 | ALW85_RS04585 | -
Phosphoribosylglycinamide formyltransferase | 10-Formyltetrahydrofolate + N1-(5-Phospho-D-ribosyl)glycinamide <=> N2-Formyl-N1-(5-phospho-D-ribosyl)glycinamide + H+ + 5,6,7,8-Tetrahydrofolate | cytosol | 2.1.2.2 | ALW85_RS00485 | -
Phosphoribosylformylglycinamidine synthase | ATP + N2-Formyl-N1-(5-phospho-D-ribosyl)glycinamide + L-Glutamine + H2O => ADP + 2-(Formamido)-N1-(5-phospho-D-ribosyl)acetamidine + L-Glutamate + H+ + Phosphate | cytosol | 6.3.5.3 | ALW85_RS00110 | -
Phosphoribosylaminoimidazole synthase | ATP + 2-(Formamido)-N1-(5-phospho-D-ribosyl)acetamidine => ADP + 5-amino-1-(5-phospho-D-ribosyl)imidazole + 2 H+ + Phosphate | cytosol | 6.3.3.1 | ALW85_RS00490 | -
Phosphoribosylaminoimidazolecarboxamide formyltransferase | 10-Formyltetrahydrofolate + 5-Amino-1-(5-Phospho-D-ribosyl)imidazole-4-carboxamide <=> 5-Formamido-1-(5-phospho-D-ribosyl)imidazole-4-carboxamide + 5,6,7,8-Tetrahydrofolate | cytosol | 2.1.2.3 | ALW85_RS04580 | -
IMP cyclohydrolase | H2O + IMP <=> 5-Formamido-1-(5-phospho-D-ribosyl)imidazole-4-carboxamide | cytosol | 2.1.2.3, 3.5.4.10 | ALW85_RS04580 | -
IMP dehydrogenase | H2O + IMP + Nicotinamide adenine dinucleotide => H+ + Nicotinamide adenine dinucleotide - reduced + Xanthosine 5'-phosphate | cytosol | 1.1.1.205 | ALW85_RS00525 | -
GMP synthase | ATP + L-Glutamine + H2O + Xanthosine 5'-phosphate => AMP + L-Glutamate + GMP + 2 H+ + Diphosphate | cytosol | 6.3.5.2 | ALW85_RS00520 | -
Guanylate kinase  GMPdATP | DATP + GMP <=> DADP + GDP | cytosol | 2.7.4.8 | ALW85_RS11780 | -
GMP synthase | ATP + Ammonium + Xanthosine 5'-phosphate => AMP + GMP + 2 H+ + Diphosphate | cytosol | 6.3.5.2 | ALW85_RS00520 | -
Orotidine-5'-phosphate decarboxylase | H+ + Orotidine 5'-phosphate => CO2 + UMP | cytosol | 4.1.1.23 | ALW85_RS10190 | -
Phosphoribosylaminoimidazolesuccinocarboxamide synthase | 5-amino-1-(5-phospho-D-ribosyl)imidazole-4-carboxylate + L-Aspartate + ATP <=> (S)-2-[5-Amino-1-(5-phospho-D-ribosyl)imidazole-4-carboxamido]succinate + ADP + H+ + Phosphate | cytosol | 6.3.2.6 | ALW85_RS04530 | -
Adenylosuccinate lyase | (S)-2-[5-Amino-1-(5-phospho-D-ribosyl)imidazole-4-carboxamido]succinate => 5-Amino-1-(5-Phospho-D-ribosyl)imidazole-4-carboxamide + Fumarate | cytosol | 4.3.2.2 | ALW85_RS10150 | -
Phosphoribosylaminoimidazole carboxylase (mutase rxn) | 5-amino-1-(5-phospho-D-ribosyl)imidazole-4-carboxylate <=> 5-phosphoribosyl-5-carboxyaminoimidazole | cytosol | 5.4.99.18 | ALW85_RS04540 | -
Dihydoorotic acid dehydrogenase (quinone8) | (S)-Dihydroorotate + Ubiquinone-8 => Orotate + Ubiquinol-8 | cytosol | - | ALW85_RS11605 | -

Subsystem: Purine and Pyrimidine Biosynthesis